Aminoacyl-tRNA biosynthesis in an organism or community that the file does not name
Subsystem of CONCOCT_3 (gzampieri/syntrophy), a genome-scale metabolic model of an organism or community that the file does not name. It holds 19 reactions and 19 genes.
The model file names no subsystems; reactions are grouped by the subsystem or pathway that their identifiers have in BiGG, VMH, KEGG or MetaCyc, so a group may be only a fragment of its pathway.

1. L-Tyrosine:tRNA(Tyr) ligase (AMP-forming) (rxn06280_c0), EC 6.1.1.1
   ATP + L-Tyrosine + tRNA(Tyr) <-> PPi + H+ + AMP + L-Tyrosyl-tRNA(Tyr)  (cytosol)
   Genes: CONCOCT_3__20589_18

2. L-Alanine:tRNA(Ala) ligase (AMP-forming) (rxn06300_c0), EC 6.1.1.7
   ATP + L-Alanine + tRNA(Ala) <-> PPi + H+ + AMP + L-Alanyl-tRNA  (cytosol)
   Genes: CONCOCT_3__20589_22

3. L-Arginine:tRNA(Arg) ligase (AMP-forming) (rxn06432_c0), EC 6.1.1.19
   ATP + L-Arginine + tRNA(Arg) <-> PPi + H+ + AMP + L-Arginyl-tRNA  (cytosol)
   Genes: CONCOCT_3__5792_45

4. L-Aspartate:tRNAAsn ligase (AMP-forming) (rxn06433_c0), EC 6.1.1.23
   ATP + L-Aspartate + tRNA(Asn) -> PPi + H+ + AMP + Asp-tRNA(Asn)  (cytosol)
   Genes: CONCOCT_3__4529_170

5. L-Asparagine:tRNA(Asn) ligase (AMP-forming) (rxn06434_c0), EC 6.1.1.22
   ATP + L-Asparagine + tRNA(Asn) <-> PPi + H+ + AMP + Asn-tRNA(Asn)  (cytosol)
   Genes: CONCOCT_3__14829_56

6. L-Cysteine:tRNA(Cys) ligase (AMP-forming) (rxn06435_c0), EC 6.1.1.16
   ATP + L-Cysteine + tRNA(Cys) <-> PPi + H+ + AMP + L-Cysteinyl-tRNA(Cys)  (cytosol)
   Genes: CONCOCT_3__14339_103

7. L-Glutamine:tRNA(Gln) ligase (AMP-forming) (rxn06437_c0), EC 6.1.1.18
   ATP + L-Glutamine + tRNA(Gln) <-> PPi + H+ + AMP + Gln-tRNA(Gln)  (cytosol)
   Genes: CONCOCT_3__21917_13

8. Glycine:tRNA(Gly) ligase (AMP-forming) (rxn06438_c0), EC 6.1.1.14
   ATP + Glycine + tRNA(Gly) -> PPi + H+ + AMP + Glycyl-tRNA(Gly)  (cytosol)
   Genes: CONCOCT_3__14829_85

9. L-Histidine:tRNA(His) ligase (AMP-forming) (rxn06439_c0), EC 6.1.1.21
   ATP + L-Histidine + tRNA(His) <-> PPi + H+ + AMP + L-Histidyl-tRNA(His)  (cytosol)
   Genes: CONCOCT_3__4529_171

10. L-Isoleucine:tRNA(Ile) ligase (AMP-forming) (rxn06440_c0), EC 6.1.1.5
   ATP + L-Isoleucine + tRNA(Ile) -> PPi + H+ + AMP + L-Isoleucyl-tRNA(Ile)  (cytosol)
   Genes: CONCOCT_3__22096_126 or CONCOCT_3__4529_25

11. L-Leucine:tRNA(Leu) ligase (AMP-forming) (rxn06441_c0), EC 6.1.1.4
   ATP + L-Leucine + tRNA(Leu) <-> PPi + H+ + AMP + L-Leucyl-tRNA  (cytosol)
   Genes: CONCOCT_3__14829_70 and CONCOCT_3__4529_25

12. L-Methionine:tRNAMet ligase (AMP-forming) (rxn06443_c0), EC 6.1.1.10
   ATP + L-Methionine + tRNA(Met) <-> PPi + H+ + AMP + L-Methionyl-tRNA  (cytosol)
   Genes: CONCOCT_3__20589_41

13. L-Phenylalanine:tRNA(Ala) ligase (AMP-forming) (rxn06444_c0), EC 6.1.1.20
   ATP + L-Phenylalanine + tRNA(Phe) <-> PPi + H+ + AMP + L-Phenylalanyl-tRNA(Phe)  (cytosol)
   Genes: CONCOCT_3__1403_38 and CONCOCT_3__1403_39

14. L-Proline:tRNA(Pro) ligase (AMP-forming) (rxn06445_c0), EC 6.1.1.15
   ATP + L-Proline + tRNA(Pro) <-> PPi + 2 H+ + AMP + L-Prolyl-tRNA(Pro)  (cytosol)
   Genes: CONCOCT_3__4529_8

15. L-Serine:tRNA(Ser) ligase (AMP-forming) (rxn06446_c0), EC 6.1.1.11
   ATP + L-Serine + tRNA(Ser) <-> PPi + 2 H+ + AMP + L-Seryl-tRNA(Ser)  (cytosol)
   Genes: CONCOCT_3__5792_46

16. L-Threonine:tRNA(Thr) ligase (AMP-forming) (rxn06447_c0), EC 6.1.1.3
   ATP + L-Threonine + tRNA(Thr) <-> PPi + 2 H+ + AMP + L-Threonyl-tRNA(Thr)  (cytosol)
   Genes: CONCOCT_3__6578_13

17. L-Tryptophan -tRNA(Trp) ligase (AMP-forming) (rxn06448_c0), EC 6.1.1.2
   ATP + L-Tryptophan + tRNA(Trp) -> PPi + H+ + AMP + L-Tryptophanyl-tRNA(Trp)  (cytosol)
   Genes: CONCOCT_3__14339_41

18. L-Valine:tRNAVal ligase (AMP-forming) (rxn06449_c0), EC 6.1.1.9
   ATP + L-Valine + tRNA(Val) <-> PPi + H+ + AMP + L-Valyl-tRNA(Val)  (cytosol)
   Genes: CONCOCT_3__22096_126 or CONCOCT_3__4529_25

19. L-Aspartate:tRNA(Asp) ligase (AMP-forming) (rxn06936_c0), EC 6.1.1.23
   ATP + L-Aspartate + tRNA(Asp) <-> PPi + H+ + AMP + L-Aspartyl-tRNA(Asp)  (cytosol)
   Genes: CONCOCT_3__4529_170